Pathway: Vancomycin resistance - Chelativorans sp. BNC1
KEGG pathway mes01502
Organism: Chelativorans sp. BNC1 (Prokaryotes > Bacteria > Alphaproteobacteria > Chelativorans)
The steps and any description are KEGG's general ones. This genome's genes are matched to them by orthology.
Class: Human Diseases > Drug resistance: antimicrobial

Vancomycin (VCM) is a glycopeptide antibiotic agent that inhibits the synthesis of peptidolgycan in the production of bacterial cell walls. It is active in most Gram-positive bacteria and acts by binding to the D-Ala-D-Ala C-terminus of pentapeptide, thus blocking the addition of subunits to the peptidoglycan backbone. The resistance to VCM was first described among enterococci in the late 1980s in Europe. Subsequently, vancomycin-resistant enteococci (VRE) have been observed in many countries. The genes encoding resistance are carried on plasmids that can tranfer themselves from cell to cell and on tranponsons that can jump from plamids to the chromosome. Up to now, at least six resistance operon types are characterized, namely VanA, VanB, VanC, VanD, VanE and VanG. The VanA and VanB operons are detected on plasmids or in the chromosome, whereas the rest are found in the chromosome. In addition, Streptomyces, which is non-pathogenic, non-glycopeptide-producing actinomycete, also shows high-level resistance to VCM. In Streptomyces, novel genes (vanK and vanJ) are characterized with no counterparts found in the resistance clusters of pathogenic bacteria. The expression of vancomycin resistance pathway is induced by the VanS-VanR two component system, and D-Ala-D-Lac or D-Ala-D-Ser dipsipeptides are formed in place of D-Ala-D-Ala dipeptide. Thus, VCM cannot bind to pentadepsipeptide[D-Lac] or pentadepsipeptide[D-Ser]. The D-Ala-D-Lac variation shows high levels of resistance to VCM, especially in VanA type, wheras the D-Ala-D-Ser variation shows low levels of resistance. The modified pepidoglycan can interact with cross-linking enzymes (PBPs), thus cell wall is successfully formed.

Genes:
- Meso_2004: D-alanine--D-alanine ligase [K01921; EC 6.3.2.4]
- Meso_0396: alanine racemase [K01775; EC 5.1.1.1]
- Meso_0986: alanine racemase [K01775; EC 5.1.1.1]
- Meso_2011: UDP-N-acetylmuramoyl-tripeptide--D-alanyl-D-alanine ligase [K01929; EC 6.3.2.10]
- Meso_2010: Phospho-N-acetylmuramoyl-pentapeptide-transferase [K01000; EC 2.7.8.13]
- Meso_2007: UDP-N-acetylglucosamine--N-acetylmuramyl-(pentapeptide) pyrophosphoryl-undecaprenol N-acetylglucosamine transferase [K02563; EC 2.4.1.227]
